Organism: Rattus norvegicus
Category: Metabolite Pathway / Metabolic

## Summary
Phosphatidylethanolamines (PE) are a class of phospholipids that incorporate a phosphoric acid headgroup into a diacylglycerol backbone. They are the second most abundant phospholipid in eukaryotic cell membranes, and contrary to phosphatidylcholine, it is concentrated with phosphatidylserine in the cell membrane's inner leaflet. In the visualization, all enzymes that are dark green in colour are membrane-localized. The first pathway synthesizes phosphatidylethanolamine from ethanolamine via the Kennedy pathway. First, the cytosol-localized enzyme choline/ethanolamine kinase catalyzes the conversion of choline into phosphocholine. Second, choline-phosphate cytidylyltransferase, localized to the endoplasmic reticulum membrane, catalyzes the conversion of phosphocholine to CDP-choline. Last, choline/ethanolaminephosphotransferase catalyzes phosphatidylcholine biosynthesis from CDP-choline. It requires either magnesium or manganese ions as cofactors. Phosphatidylethanolamine is also synthesized from phosphatidylserine at the mitochondrial inner membrane by phosphatidylserine decarboxylase. Phosphatidylserine, itself, is synthesized using a base-exchange reaction with phosphatidylcholine. This reaction is catalyzed by phosphatidylserine synthase which is located in the endoplasmic reticulum membrane.

## Proteins
Phosphatidylserine decarboxylase proenzyme, mitochondrial (Pisd, D3ZAW2); Phosphatidylserine synthase 1 (Ptdss1, Q5PQL5); Ethanolamine-phosphate cytidylyltransferase (Pcyt2, O88637); Choline kinase alpha (Chka, Q01134); Cholinephosphotransferase 1 (Chpt1, Q66H21)

## Metabolites
Adenosine diphosphate; Adenosine triphosphate; CDP-Ethanolamine; Carbon dioxide; Choline; Cytidine monophosphate; Cytidine triphosphate; DG(18:4(6Z,9Z,12Z,15Z)/24:1(15Z)/0:0); Ethanolamine; Hydrogen Ion; L-Serine; O-Phosphoethanolamine; PC(18:4(6Z,9Z,12Z,15Z)/24:1(15Z)); PE(18:4(6Z,9Z,12Z,15Z)/24:1(15Z)); PS(18:4(6Z,9Z,12Z,15Z)/24:1(15Z)); Pyrophosphate

## Reactions
1. L-Serine + PC(18:4(6Z,9Z,12Z,15Z)/24:1(15Z)) => Choline + PS(18:4(6Z,9Z,12Z,15Z)/24:1(15Z)); catalysed by Phosphatidylserine synthase 1 (Ptdss1); EC 2.7.8.-
2. Transport: PS(18:4(6Z,9Z,12Z,15Z)/24:1(15Z)) [Endoplasmic Reticulum Membrane] => PS(18:4(6Z,9Z,12Z,15Z)/24:1(15Z)) [Mitochondrial Inner Membrane]
3. PS(18:4(6Z,9Z,12Z,15Z)/24:1(15Z)) => Carbon dioxide + PE(18:4(6Z,9Z,12Z,15Z)/24:1(15Z)); catalysed by Phosphatidylserine decarboxylase proenzyme, mitochondrial (Pisd)
4. Transport: PE(18:4(6Z,9Z,12Z,15Z)/24:1(15Z)) [Endoplasmic Reticulum Membrane] => PE(18:4(6Z,9Z,12Z,15Z)/24:1(15Z)) [Mitochondrial Inner Membrane]
5. Ethanolamine + Adenosine triphosphate => Adenosine diphosphate + Hydrogen Ion + O-Phosphoethanolamine; catalysed by Choline/ethanolamine kinase (Chka); EC 2.7.1.82
6. Cytidine triphosphate + O-Phosphoethanolamine => CDP-Ethanolamine + Pyrophosphate; catalysed by Ethanolamine-phosphate cytidylyltransferase (Pcyt2); EC 2.7.7.14
7. CDP-Ethanolamine + DG(18:4(6Z,9Z,12Z,15Z)/24:1(15Z)/0:0) => Cytidine monophosphate + PE(18:4(6Z,9Z,12Z,15Z)/24:1(15Z)); catalysed by Cholinephosphotransferase 1 (Chpt1)

## Linked pathways
Phosphatidylcholine Biosynthesis via PC(18:4(6Z,9Z,12Z,15Z)/24:1(15Z))

## References
PMID 15057822, PMID 15632090, PMID 22673903, PMID 15489334, PMID 6862014, PMID 2618245

Pathway: Phosphatidylethanolamine Biosynthesis PE(18:4(6Z,9Z,12Z,15Z)/24:1(15Z)) (SMP0087761, PW088780)